Pyruvate metabolism in an organism or community that the file does not name
Subsystem of GCF_009876345.1 (pascalaldo/bigg_models_data), a genome-scale metabolic model of an organism or community that the file does not name. It holds 13 reactions and 27 genes.
The model file names no subsystems; reactions are grouped by the subsystem or pathway that their identifiers have in BiGG, VMH, KEGG or MetaCyc, so a group may be only a fragment of its pathway.

1. Acetate kinase (ACKr), EC 2.7.2.1, 2.7.2.15
   Acetate + ATP <=> Acetyl phosphate + ADP  (cytosol)
   Genes: CLOINNGCF_009876345_00830

2. Phosphotransacetylase (PTAr), EC 2.3.1.8
   Acetyl-CoA + Phosphate <=> Acetyl phosphate + CoA  (cytosol)
   Genes: CLOINNGCF_009876345_01355

3. Lactate racemase (LacR), EC 5.1.2.1
   L-Lactate <=> D-Lactate  (cytosol)
   Genes: CLOINNGCF_009876345_20450

4. D-lactate dehydrogenase (LDH_D), EC 1.1.1.28
   D-Lactate + NAD+ <=> H+ + NADH + Pyruvate  (cytosol)
   Genes: CLOINNGCF_009876345_07680 or CLOINNGCF_009876345_13525

5. Pyruvate formate lyase (PFL), EC 2.3.1.54
   CoA + Pyruvate => Acetyl-CoA + Formate  (cytosol)
   Genes: CLOINNGCF_009876345_04000 or CLOINNGCF_009876345_17565 or CLOINNGCF_009876345_21985 or CLOINNGCF_009876345_21990 or (CLOINNGCF_009876345_04005 and CLOINNGCF_009876345_17565) or (CLOINNGCF_009876345_04185 and CLOINNGCF_009876345_14370) or (CLOINNGCF_009876345_07300 and CLOINNGCF_009876345_07310) or (CLOINNGCF_009876345_14365 and CLOINNGCF_009876345_17570)

6. Acetaldehyde dehydrogenase (acetylating) (ACALD), EC 1.2.1.10
   Acetaldehyde + CoA + NAD+ <=> Acetyl-CoA + H+ + NADH  (cytosol)
   Genes: CLOINNGCF_009876345_04510 or CLOINNGCF_009876345_11190

7. Sodium transport out via ABC system (NAabcO), EC 3.6.3.15, 3.6.3.7
   ATP [cytosol] + H2O [cytosol] + Sodium [cytosol] => ADP [cytosol] + H+ [cytosol] + Sodium [extracellular space] + Phosphate [cytosol]
   Genes: CLOINNGCF_009876345_09410 or (CLOINNGCF_009876345_03720 and CLOINNGCF_009876345_03725 and CLOINNGCF_009876345_03730)

8. Oxaloacetate decarboxylase (OAADC), EC 1.1.1.38, 1.1.1.40, 4.1.1.3
   H+ + Oxaloacetate => CO2 + Pyruvate  (cytosol)
   Genes: CLOINNGCF_009876345_19315

9. PANO
   H2O + Methylglyoxal + NAD+ => 2 H+ + NADH + Pyruvate  (cytosol)
   Genes: CLOINNGCF_009876345_19730

10. Alcohol dehydrogenase  reverse rxn  acetaldehyde   ethanol (ALCD2ir), EC 1.1.1.1, 1.1.1.71
   Acetaldehyde + H+ + NADH <=> Ethanol + NAD+  (cytosol)
   Genes: CLOINNGCF_009876345_04510

11. Alcohol dehydrogenase (ethanol) (ALCD2x), EC 1.1.1.1, 1.1.1.71
   Ethanol + NAD+ <=> Acetaldehyde + H+ + NADH  (cytosol)
   Genes: CLOINNGCF_009876345_11190

12. MLG
   Reduced glutathione + H+ + Methylglyoxal => S-lactoyl-glutathione  (cytosol)
   Genes: CLOINNGCF_009876345_03955 or CLOINNGCF_009876345_05600

13. SLGH
   H2O + S-lactoyl-glutathione => Reduced glutathione + 2 H+ + D-Lactate  (cytosol)
   Genes: CLOINNGCF_009876345_15130